Pathway: Metabolic pathways - Enterobacter quasiroggenkampii (part 3 of 10)
KEGG pathway equ01100
Organism: Enterobacter quasiroggenkampii (Prokaryotes > Bacteria > Enterobacteria > Enterobacter)
Projected from a reference pathway through KEGG orthologs, so not all of it need apply to this organism.

Riboflavin biosynthesis, plants and bacteria, GTP => riboflavin/FMN/FAD (module M00125, complete in this genome)
2. 2,5-Diamino-6-(5-phospho-D-ribosylamino)pyrimidin-4(3H)-one <=> 5-Amino-6-(5'-phosphoribosylamino)uracil. 2,5-Diamino-6-(5-phospho-D-ribosylamino)pyrimidin-4(3H)-one + H2O <=> 5-Amino-6-(5'-phosphoribosylamino)uracil + Ammonia (R03459, EC 3.5.4.26). Catalysed by diaminohydroxyphosphoribosylaminopyrimidine deaminase / 5-amino-6-(5-phosphoribosylamino)uracil reductase: ribD (OM418_04685).
3. 5-Amino-6-(5'-phosphoribosylamino)uracil <=> 5-Amino-6-(5'-phospho-D-ribitylamino)uracil. 5-Amino-6-(5'-phospho-D-ribitylamino)uracil + NADP+ <=> 5-Amino-6-(5'-phosphoribosylamino)uracil + NADPH + H+ (R03458, EC 1.1.1.193). Catalysed by diaminohydroxyphosphoribosylaminopyrimidine deaminase / 5-amino-6-(5-phosphoribosylamino)uracil reductase: ribD.
4. 5-Amino-6-(5'-phospho-D-ribitylamino)uracil <=> 5-Amino-6-(1-D-ribitylamino)uracil. 5-Amino-6-(5'-phospho-D-ribitylamino)uracil + H2O <=> 5-Amino-6-(1-D-ribitylamino)uracil + Orthophosphate (R07280, EC 3.1.3.104). Catalysed by FMN hydrolase / 5-amino-6-(5-phospho-D-ribitylamino)uracil phosphatase: OM418_06800; FMN hydrolase / 5-amino-6-(5-phospho-D-ribitylamino)uracil phosphatase: yigB (OM418_21340).
5. New starting compound: D-Ribulose 5-phosphate <=> L-3,4-Dihydroxybutan-2-one 4-phosphate. D-Ribulose 5-phosphate <=> L-3,4-Dihydroxybutan-2-one 4-phosphate + Formate (R07281, EC 4.1.99.12). Catalysed by 3,4-dihydroxy 2-butanone 4-phosphate synthase: ribB (OM418_18870).
6. 5-Amino-6-(1-D-ribitylamino)uracil + L-3,4-Dihydroxybutan-2-one 4-phosphate <=> 6,7-Dimethyl-8-(D-ribityl)lumazine. 5-Amino-6-(1-D-ribitylamino)uracil + L-3,4-Dihydroxybutan-2-one 4-phosphate <=> 6,7-Dimethyl-8-(D-ribityl)lumazine + 2 H2O + Orthophosphate (R04457, EC 2.5.1.78). Catalysed by 6,7-dimethyl-8-ribityllumazine synthase: ribE (OM418_04690).
7. 6,7-Dimethyl-8-(D-ribityl)lumazine <=> Riboflavin. 2 6,7-Dimethyl-8-(D-ribityl)lumazine <=> Riboflavin + 5-Amino-6-(1-D-ribitylamino)uracil (R00066, EC 2.5.1.9). Catalysed by riboflavin synthase: OM418_09270.
8. Riboflavin <=> FMN. ATP + Riboflavin <=> ADP + FMN (R00549, EC 2.7.1.26). Catalysed by riboflavin kinase / FMN adenylyltransferase: ribF (OM418_03320).
9. FMN <=> FAD. ATP + FMN <=> Diphosphate + FAD (R00161, EC 2.7.7.2). Catalysed by riboflavin kinase / FMN adenylyltransferase: ribF.

Menaquinone biosynthesis, chorismate (+ polyprenyl-PP) => menaquinol (module M00116, complete in this genome)
1. Chorismate <=> Isochorismate (R01717, EC 5.4.4.2). Catalysed by isochorismate synthase: entC (OM418_05625); menaquinone-specific isochorismate synthase: menF (OM418_15250).
2. Isochorismate <=> 2-Succinyl-5-enolpyruvyl-6-hydroxy-3-cyclohexene-1-carboxylate. Isochorismate + 2-Oxoglutarate <=> 2-Succinyl-5-enolpyruvyl-6-hydroxy-3-cyclohexene-1-carboxylate + CO2 (R08165, EC 2.2.1.9). Catalysed by 2-succinyl-5-enolpyruvyl-6-hydroxy-3-cyclohexene-1-carboxylate synthase: menD (OM418_15245).
3. 2-Succinyl-5-enolpyruvyl-6-hydroxy-3-cyclohexene-1-carboxylate <=> (1R,6R)-6-Hydroxy-2-succinylcyclohexa-2,4-diene-1-carboxylate. 2-Succinyl-5-enolpyruvyl-6-hydroxy-3-cyclohexene-1-carboxylate <=> (1R,6R)-6-Hydroxy-2-succinylcyclohexa-2,4-diene-1-carboxylate + Pyruvate (R08166, EC 4.2.99.20). Catalysed by 2-succinyl-6-hydroxy-2,4-cyclohexadiene-1-carboxylate synthase: menH (OM418_15240).
4. (1R,6R)-6-Hydroxy-2-succinylcyclohexa-2,4-diene-1-carboxylate <=> 2-Succinylbenzoate. 2-Succinylbenzoate + H2O <=> (1R,6R)-6-Hydroxy-2-succinylcyclohexa-2,4-diene-1-carboxylate (R04031, EC 4.2.1.113). Catalysed by o-succinylbenzoate synthase: menC (OM418_15230).
5. 2-Succinylbenzoate <=> 2-Succinylbenzoyl-CoA. ATP + 2-Succinylbenzoate + CoA <=> AMP + Diphosphate + 2-Succinylbenzoyl-CoA (R04030, EC 6.2.1.26). Catalysed by o-succinylbenzoate---CoA ligase: menE (OM418_15225).
6. 2-Succinylbenzoyl-CoA <=> 1,4-Dihydroxy-2-naphthoyl-CoA. 2-Succinylbenzoyl-CoA <=> 1,4-Dihydroxy-2-naphthoyl-CoA + H2O (R07263, EC 4.1.3.36). Catalysed by naphthoate synthase: menB (OM418_15235).
7. 1,4-Dihydroxy-2-naphthoyl-CoA <=> 1,4-Dihydroxy-2-naphthoate. 1,4-Dihydroxy-2-naphthoyl-CoA + H2O <=> 1,4-Dihydroxy-2-naphthoate + CoA (R07262, EC 3.1.2.28). Catalysed by 1,4-dihydroxy-2-naphthoyl-CoA hydrolase: menI (OM418_09005).
8. 1,4-Dihydroxy-2-naphthoate + all-trans-Polyprenyl diphosphate <=> Demethylmenaquinol. all-trans-Polyprenyl diphosphate + 1,4-Dihydroxy-2-naphthoate <=> Demethylmenaquinol + Diphosphate + CO2 (R10757, EC 2.5.1.74). Catalysed by 1,4-dihydroxy-2-naphthoate polyprenyltransferase: menA (OM418_21735).
9. Demethylmenaquinol <=> Menaquinol. Demethylmenaquinol + S-Adenosyl-L-methionine <=> Menaquinol + S-Adenosyl-L-homocysteine (R09736, EC 2.1.1.163). Catalysed by demethylmenaquinone methyltransferase / 2-methoxy-6-polyprenyl-1,4-benzoquinol methylase: ubiE (OM418_21245).

Ubiquinone biosynthesis, prokaryotes, chorismate (+ polyprenyl-PP) => ubiquinol (module M00117, complete in this genome)
1. Chorismate <=> 4-Hydroxybenzoate. 4-Hydroxybenzoate + Pyruvate <=> Chorismate (R01302, EC 4.1.3.40). Catalysed by chorismate lyase: ubiC (OM418_01285).
2. 4-Hydroxybenzoate + all-trans-Polyprenyl diphosphate <=> 4-Hydroxy-3-polyprenylbenzoate. all-trans-Polyprenyl diphosphate + 4-Hydroxybenzoate <=> 4-Hydroxy-3-polyprenylbenzoate + Diphosphate (R05000, EC 2.5.1.39). Catalysed by 4-hydroxybenzoate polyprenyltransferase: ubiA (OM418_01290).
3. 4-Hydroxy-3-polyprenylbenzoate <=> 2-Polyprenylphenol. 2-Polyprenylphenol + CO2 <=> 4-Hydroxy-3-polyprenylbenzoate (R04985, EC 4.1.1.98). Catalysed by 4-hydroxy-3-polyprenylbenzoate decarboxylase: ubiD (OM418_21205); flavin prenyltransferase: OM418_15475, OM418_17425.
4. 2-Polyprenylphenol <=> 2-Polyprenyl-6-hydroxyphenol. 2-Polyprenylphenol + NADPH + H+ + Oxygen <=> 2-Polyprenyl-6-hydroxyphenol + NADP+ + H2O (R08768, EC 1.14.13.240). Catalysed by 2-polyprenylphenol 6-hydroxylase: ubiI (OM418_18240).
5. 2-Polyprenyl-6-hydroxyphenol <=> 2-Polyprenyl-6-methoxyphenol. 2-Polyprenyl-6-hydroxyphenol + S-Adenosyl-L-methionine <=> 2-Polyprenyl-6-methoxyphenol + S-Adenosyl-L-homocysteine (R08769, EC 2.1.1.222). Catalysed by 2-polyprenyl-6-hydroxyphenyl methylase / 3-demethylubiquinone-9 3-methyltransferase: ubiG (OM418_15170).
6. 2-Polyprenyl-6-methoxyphenol <=> 2-Methoxy-6-all-trans-polyprenyl-1,4-benzoquinol. 2-Polyprenyl-6-methoxyphenol + Oxygen <=> 2-Methoxy-6-all-trans-polyprenyl-1,4-benzoquinol + H2O (R12658, EC 1.14.13.-). Catalysed by 2-octaprenyl-6-methoxyphenol hydroxylase: ubiH (OM418_18245).
7. 2-Methoxy-6-all-trans-polyprenyl-1,4-benzoquinol <=> 5-Methoxy-2-methyl-3-(all-trans-polyprenyl)benzene-1,4-diol. S-Adenosyl-L-methionine + 2-Methoxy-6-all-trans-polyprenyl-1,4-benzoquinol <=> S-Adenosyl-L-homocysteine + 5-Methoxy-2-methyl-3-(all-trans-polyprenyl)benzene-1,4-diol (R09737, EC 2.1.1.201). Catalysed by demethylmenaquinone methyltransferase / 2-methoxy-6-polyprenyl-1,4-benzoquinol methylase: ubiE.
8. 5-Methoxy-2-methyl-3-(all-trans-polyprenyl)benzene-1,4-diol <=> 3-Demethylubiquinol. 5-Methoxy-2-methyl-3-(all-trans-polyprenyl)benzene-1,4-diol + Reduced acceptor + Oxygen <=> 3-Demethylubiquinol + Acceptor + H2O (R12067, EC 1.14.99.60). Catalysed by 3-demethoxyubiquinol 3-hydroxylase: ubiF (OM418_05940).
9. 3-Demethylubiquinol <=> Ubiquinol. S-Adenosyl-L-methionine + 3-Demethylubiquinol <=> S-Adenosyl-L-homocysteine + Ubiquinol (R12657, EC 2.1.1.64). Catalysed by 2-polyprenyl-6-hydroxyphenyl methylase / 3-demethylubiquinone-9 3-methyltransferase: ubiG.

C5 isoprenoid biosynthesis, non-mevalonate pathway (module M00096, complete in this genome)
1. D-Glyceraldehyde 3-phosphate + Pyruvate <=> 1-Deoxy-D-xylulose 5-phosphate. Pyruvate + D-Glyceraldehyde 3-phosphate <=> 1-Deoxy-D-xylulose 5-phosphate + CO2 (R05636, EC 2.2.1.7). Catalysed by 1-deoxy-D-xylulose-5-phosphate synthase: dxs (OM418_04710).
2. 1-Deoxy-D-xylulose 5-phosphate <=> 2-C-Methyl-D-erythritol 4-phosphate. 2-C-Methyl-D-erythritol 4-phosphate + NADP+ <=> 1-Deoxy-D-xylulose 5-phosphate + NADPH + H+ (R05688, EC 1.1.1.267). Catalysed by 1-deoxy-D-xylulose-5-phosphate reductoisomerase: ispC (OM418_03965).
3. 2-C-Methyl-D-erythritol 4-phosphate <=> 4-(Cytidine 5'-diphospho)-2-C-methyl-D-erythritol. 2-C-Methyl-D-erythritol 4-phosphate + CTP <=> 4-(Cytidine 5'-diphospho)-2-C-methyl-D-erythritol + Diphosphate (R05633, EC 2.7.7.60). Catalysed by 2-C-methyl-D-erythritol 4-phosphate cytidylyltransferase: ispD (OM418_17480).
4. 4-(Cytidine 5'-diphospho)-2-C-methyl-D-erythritol <=> 2-Phospho-4-(cytidine 5'-diphospho)-2-C-methyl-D-erythritol. 4-(Cytidine 5'-diphospho)-2-C-methyl-D-erythritol + ATP <=> 2-Phospho-4-(cytidine 5'-diphospho)-2-C-methyl-D-erythritol + ADP (R05634, EC 2.7.1.148). Catalysed by 4-diphosphocytidyl-2-C-methyl-D-erythritol kinase: ispE (OM418_12725).
5. 2-Phospho-4-(cytidine 5'-diphospho)-2-C-methyl-D-erythritol <=> 2-C-Methyl-D-erythritol 2,4-cyclodiphosphate. 2-Phospho-4-(cytidine 5'-diphospho)-2-C-methyl-D-erythritol <=> 2-C-Methyl-D-erythritol 2,4-cyclodiphosphate + CMP (R05637, EC 4.6.1.12). Catalysed by 2-C-methyl-D-erythritol 2,4-cyclodiphosphate synthase: ispF (OM418_17475).
6. 2-C-Methyl-D-erythritol 2,4-cyclodiphosphate <=> 1-Hydroxy-2-methyl-2-butenyl 4-diphosphate. 2-C-Methyl-D-erythritol 2,4-cyclodiphosphate + 2 Reduced ferredoxin <=> 1-Hydroxy-2-methyl-2-butenyl 4-diphosphate + H2O + 2 Oxidized ferredoxin (R08689, EC 1.17.7.1). Catalysed by (E)-4-hydroxy-3-methylbut-2-enyl-diphosphate synthase: ispG (OM418_16360). Alternatively: 1-Hydroxy-2-methyl-2-butenyl 4-diphosphate + H2O + Oxidized flavodoxin <=> 2-C-Methyl-D-erythritol 2,4-cyclodiphosphate + Reduced flavodoxin (R10859, EC 1.17.7.3). Catalysed by (E)-4-hydroxy-3-methylbut-2-enyl-diphosphate synthase: ispG.
7. 1-Hydroxy-2-methyl-2-butenyl 4-diphosphate <=> Isopentenyl diphosphate. 1-Hydroxy-2-methyl-2-butenyl 4-diphosphate + 2 Reduced ferredoxin + 2 H+ <=> Isopentenyl diphosphate + 2 Oxidized ferredoxin + H2O (R05884, EC 1.17.7.4). Catalysed by 4-hydroxy-3-methylbut-2-en-1-yl diphosphate reductase: ispH (OM418_03340).
8. Isopentenyl diphosphate <=> Dimethylallyl diphosphate (R01123, EC 5.3.3.2). Catalysed by isopentenyl-diphosphate Delta-isomerase: idi (OM418_18155).

Phenylacetate degradation, phenylaxetate => acetyl-CoA/succinyl-CoA (module M00878, complete in this genome)
1. Phenylacetic acid <=> Phenylacetyl-CoA. ATP + Phenylacetic acid + CoA <=> AMP + Diphosphate + Phenylacetyl-CoA (R02539, EC 6.2.1.30). Catalysed by phenylacetate-CoA ligase: paaF (OM418_10215).
2. Phenylacetyl-CoA <=> 2-(1,2-Epoxy-1,2-dihydrophenyl)acetyl-CoA. Phenylacetyl-CoA + Oxygen + NADPH + H+ <=> 2-(1,2-Epoxy-1,2-dihydrophenyl)acetyl-CoA + H2O + NADP+ (R09838, EC 1.14.13.149). Catalysed by ring-1,2-phenylacetyl-CoA epoxidase subunit PaaA: paaA (OM418_10165); ring-1,2-phenylacetyl-CoA epoxidase subunit PaaB: paaB (OM418_10170); ring-1,2-phenylacetyl-CoA epoxidase subunit PaaC: paaC (OM418_10175); ring-1,2-phenylacetyl-CoA epoxidase subunit PaaD: paaJ (OM418_10180); ring-1,2-phenylacetyl-CoA epoxidase subunit PaaE: paaK (OM418_10185).
3. 2-(1,2-Epoxy-1,2-dihydrophenyl)acetyl-CoA <=> 2-Oxepin-2(3H)-ylideneacetyl-CoA (R09837, EC 5.3.3.18). Catalysed by 2-(1,2-epoxy-1,2-dihydrophenyl)acetyl-CoA isomerase: paaG (OM418_10195).
4. 2-Oxepin-2(3H)-ylideneacetyl-CoA <=> 3-Oxo-5,6-dehydrosuberyl-CoA semialdehyde. 2-Oxepin-2(3H)-ylideneacetyl-CoA + H2O <=> 3-Oxo-5,6-dehydrosuberyl-CoA semialdehyde (R09836, EC 3.3.2.12). Catalysed by oxepin-CoA hydrolase / 3-oxo-5,6-dehydrosuberyl-CoA semialdehyde dehydrogenase: paaZ (OM418_10160).
5. 3-Oxo-5,6-dehydrosuberyl-CoA semialdehyde <=> 3-Oxo-5,6-dehydrosuberyl-CoA. 3-Oxo-5,6-dehydrosuberyl-CoA semialdehyde + NADP+ + H2O <=> 3-Oxo-5,6-dehydrosuberyl-CoA + NADPH + H+ (R09820, EC 1.2.1.91). Catalysed by oxepin-CoA hydrolase / 3-oxo-5,6-dehydrosuberyl-CoA semialdehyde dehydrogenase: paaZ.
6. 3-Oxo-5,6-dehydrosuberyl-CoA <=> 5-Carboxy-2-pentenoyl-CoA. 3-Oxo-5,6-dehydrosuberyl-CoA + CoA <=> 5-Carboxy-2-pentenoyl-CoA + Acetyl-CoA (R09839, EC 2.3.1.223). Catalysed by 3-oxo-5,6-didehydrosuberyl-CoA/3-oxoadipyl-CoA thiolase: pcaF (OM418_10210); 2-(1,2-epoxy-1,2-dihydrophenyl)acetyl-CoA isomerase: paaG.
7. 5-Carboxy-2-pentenoyl-CoA <=> (3S)-3-Hydroxyadipyl-CoA. 5-Carboxy-2-pentenoyl-CoA + H2O <=> (3S)-3-Hydroxyadipyl-CoA (R06942, EC 4.2.1.17). Catalysed by enoyl-CoA hydratase: OM418_10190; 3-hydroxyacyl-CoA dehydrogenase / enoyl-CoA hydratase / 3-hydroxybutyryl-CoA epimerase: fadJ; 3-hydroxyacyl-CoA dehydrogenase / enoyl-CoA hydratase / 3-hydroxybutyryl-CoA epimerase / enoyl-CoA isomerase: fadB.
8. (3S)-3-Hydroxyadipyl-CoA <=> 3-Oxoadipyl-CoA. (3S)-3-Hydroxyadipyl-CoA + NAD+ <=> 3-Oxoadipyl-CoA + NADH + H+ (R06941, EC 1.1.1.157, 1.1.1.35). Catalysed by 3-hydroxybutyryl-CoA dehydrogenase: paaC (OM418_10200); 3-hydroxyacyl-CoA dehydrogenase / enoyl-CoA hydratase / 3-hydroxybutyryl-CoA epimerase: fadJ; 3-hydroxyacyl-CoA dehydrogenase / enoyl-CoA hydratase / 3-hydroxybutyryl-CoA epimerase / enoyl-CoA isomerase: fadB.
9. 3-Oxoadipyl-CoA <=> Succinyl-CoA. Succinyl-CoA + Acetyl-CoA <=> CoA + 3-Oxoadipyl-CoA (R00829, EC 2.3.1.16, 2.3.1.174). Catalysed by acetyl-CoA acyltransferase: fadI, fadA; 3-oxo-5,6-didehydrosuberyl-CoA/3-oxoadipyl-CoA thiolase: pcaF.

Thiamine biosynthesis, prokaryotes, AIR (+ DXP/tyrosine) => TMP/TPP (module M00127, complete in this genome)
1. Sulfur-carrier protein <=> Adenylyl-[sulfur-carrier protein]. Sulfur-carrier protein + ATP <=> Adenylyl-[sulfur-carrier protein] + Diphosphate (R07459, EC 2.7.7.73). Catalysed by sulfur carrier protein ThiS adenylyltransferase: OM418_01060.
2. Adenylyl-[sulfur-carrier protein] <=> Thiocarboxy-[sulfur-carrier protein]. [Enzyme]-S-sulfanylcysteine + Adenylyl-[sulfur-carrier protein] + Reduced acceptor <=> AMP + Thiocarboxy-[sulfur-carrier protein] + [Enzyme]-cysteine + Acceptor (R07461, EC 2.8.1.4). Catalysed by tRNA uracil 4-sulfurtransferase: thiI (OM418_04725).
3. New starting compound: L-Tyrosine <=> Iminoglycine. L-Tyrosine + S-Adenosyl-L-methionine + Reduced acceptor <=> Iminoglycine + 4-Cresol + 5'-Deoxyadenosine + L-Methionine + Acceptor (R10246, EC 4.1.99.19). Catalysed by 2-iminoacetate synthase: thiH (OM418_01045).
4. 1-Deoxy-D-xylulose 5-phosphate + Iminoglycine + Thiocarboxy-[sulfur-carrier protein] <=> 2-[(2R,5Z)-2-Carboxy-4-methylthiazol-5(2H)-ylidene]ethyl phosphate. 1-Deoxy-D-xylulose 5-phosphate + Iminoglycine + Thiocarboxy-[sulfur-carrier protein] <=> 2-[(2R,5Z)-2-Carboxy-4-methylthiazol-5(2H)-ylidene]ethyl phosphate + Sulfur-carrier protein + 2 H2O (R10247, EC 2.8.1.10). Catalysed by thiazole synthase: thiG (OM418_01050).
5. 2-[(2R,5Z)-2-Carboxy-4-methylthiazol-5(2H)-ylidene]ethyl phosphate <=> 2-(2-Carboxy-4-methylthiazol-5-yl)ethyl phosphate. Reaction R09977. No gene is listed for this step.
6. New starting compound: Aminoimidazole ribotide <=> 4-Amino-2-methyl-5-(phosphooxymethyl)pyrimidine. Aminoimidazole ribotide + S-Adenosyl-L-methionine <=> 4-Amino-2-methyl-5-(phosphooxymethyl)pyrimidine + 5'-Deoxyadenosine + L-Methionine + Formate + CO (R03472, EC 4.1.99.17). Catalysed by phosphomethylpyrimidine synthase: thiC (OM418_01070).
7. 4-Amino-2-methyl-5-(phosphooxymethyl)pyrimidine <=> 4-Amino-5-hydroxymethyl-2-methylpyrimidine diphosphate. ATP + 4-Amino-2-methyl-5-(phosphooxymethyl)pyrimidine <=> ADP + 4-Amino-5-hydroxymethyl-2-methylpyrimidine diphosphate (R04509, EC 2.7.4.7). Catalysed by hydroxymethylpyrimidine/phosphomethylpyrimidine kinase: thiD (OM418_14515).
8. 4-Amino-5-hydroxymethyl-2-methylpyrimidine diphosphate + 2-(2-Carboxy-4-methylthiazol-5-yl)ethyl phosphate <=> Thiamin monophosphate. 4-Amino-5-hydroxymethyl-2-methylpyrimidine diphosphate + 2-(2-Carboxy-4-methylthiazol-5-yl)ethyl phosphate <=> Thiamin monophosphate + Diphosphate + CO2 (R10712, EC 2.5.1.3). Catalysed by thiamine-phosphate pyrophosphorylase: thiE (OM418_01065).
9. Thiamin monophosphate <=> Thiamin diphosphate. ATP + Thiamin monophosphate <=> ADP + Thiamin diphosphate (R00617, EC 2.7.4.16). Catalysed by thiamine-monophosphate kinase: thiL (OM418_04700).

Deoxyribonucleotide biosynthesis, ADP/GDP/CDP/UDP => dATP/dGTP/dCTP/dUTP (module M00053, complete in this genome)
1. ADP <=> dADP. dADP + Thioredoxin disulfide + H2O <=> Thioredoxin + ADP (R02017, EC 1.17.4.1). Catalysed by ribonucleoside-diphosphate reductase alpha chain: nrdA (OM418_15175), nrdE (OM418_17080); ribonucleoside-diphosphate reductase beta chain: nrdB (OM418_15180), nrdF (OM418_17085).
2. dADP <=> dATP. ATP + dADP <=> ADP + dATP (R01137, EC 2.7.4.6). Catalysed by nucleoside-diphosphate kinase: ndk (OM418_16375).
3. New starting compound: GDP <=> dGDP. dGDP + Thioredoxin disulfide + H2O <=> GDP + Thioredoxin (R02019, EC 1.17.4.1). Catalysed by ribonucleoside-diphosphate reductase alpha chain: nrdA, nrdE; ribonucleoside-diphosphate reductase beta chain: nrdB, nrdF.
4. dGDP <=> dGTP. ATP + dGDP <=> ADP + dGTP (R01857, EC 2.7.4.6). Catalysed by nucleoside-diphosphate kinase: ndk.
5. New starting compound: CDP <=> dCDP. dCDP + Thioredoxin disulfide + H2O <=> Thioredoxin + CDP (R02024, EC 1.17.4.1). Catalysed by ribonucleoside-diphosphate reductase alpha chain: nrdA, nrdE; ribonucleoside-diphosphate reductase beta chain: nrdB, nrdF.
6. dCDP <=> dCTP. ATP + dCDP <=> ADP + dCTP (R02326, EC 2.7.4.6). Catalysed by nucleoside-diphosphate kinase: ndk.
7. New starting compound: UDP <=> dUDP. dUDP + Thioredoxin disulfide + H2O <=> Thioredoxin + UDP (R02018, EC 1.17.4.1). Catalysed by ribonucleoside-diphosphate reductase alpha chain: nrdA, nrdE; ribonucleoside-diphosphate reductase beta chain: nrdB, nrdF.
8. dUDP <=> dUTP. ATP + dUDP <=> ADP + dUTP (R02331, EC 2.7.4.6). Catalysed by nucleoside-diphosphate kinase: ndk.

Gluconeogenesis, oxaloacetate => fructose-6P (module M00003, complete in this genome)
1. Oxaloacetate <=> Phosphoenolpyruvate. ATP + Oxaloacetate <=> ADP + Phosphoenolpyruvate + CO2 (R00341, EC 4.1.1.49). Catalysed by phosphoenolpyruvate carboxykinase (ATP): pckA (OM418_20700).
2. Phosphoenolpyruvate <=> 2-Phospho-D-glycerate. Reaction R00658 (eno), as in step 9 of module M00001.
3. 2-Phospho-D-glycerate <=> 3-Phospho-D-glycerate. Reaction R01518 (gpmA, gpmM, gpmB), as in step 8 of module M00001.
4. 3-Phospho-D-glycerate <=> 3-Phospho-D-glyceroyl phosphate. Reaction R01512 (pgk), as in step 7 of module M00001.
5. 3-Phospho-D-glyceroyl phosphate <=> D-Glyceraldehyde 3-phosphate. Reaction R01061 (gapA, gap), as in step 6 of module M00001.
6. D-Glyceraldehyde 3-phosphate <=> Glycerone phosphate. Reaction R01015 (tpiA), as in step 5 of module M00001.
7. Glycerone phosphate + D-Glyceraldehyde 3-phosphate <=> D-Fructose 1,6-bisphosphate. Reaction R01068 (OM418_01655, fbaA, fbaB), as in step 4 of module M00001.
8. D-Fructose 1,6-bisphosphate <=> D-Fructose 6-phosphate. D-Fructose 1,6-bisphosphate + H2O <=> D-Fructose 6-phosphate + Orthophosphate (R00762, EC 3.1.3.11). Catalysed by fructose-1,6-bisphosphatase II: glpX (OM418_21760); fructose-1,6-bisphosphatase I: fbp (OM418_02325).

Siroheme biosynthesis, glutamyl-tRNA => siroheme (module M00846, complete in this genome)
1. L-Glutamyl-tRNA(Glu) <=> (S)-4-Amino-5-oxopentanoate. Reaction R04109 (hemA), as in step 2 of module M00121.
2. (S)-4-Amino-5-oxopentanoate <=> 5-Aminolevulinate. Reaction R02272 (hemL), as in step 3 of module M00121.
3. 5-Aminolevulinate <=> Porphobilinogen. Reaction R00036 (hemB), as in step 4 of module M00121.
4. Porphobilinogen <=> Hydroxymethylbilane. Reaction R00084 (hemC), as in step 5 of module M00121.
5. Hydroxymethylbilane <=> Uroporphyrinogen III. Reaction R03165 (hemD), as in step 6 of module M00121.
6. Uroporphyrinogen III <=> Precorrin 2. 2 S-Adenosyl-L-methionine + Uroporphyrinogen III <=> 2 S-Adenosyl-L-homocysteine + Precorrin 2 (R03194, EC 2.1.1.107). Catalysed by uroporphyrin-III C-methyltransferase / precorrin-2 dehydrogenase / sirohydrochlorin ferrochelatase: cysG (OM418_17510), cysG (OM418_20600); uroporphyrin-III C-methyltransferase: hemX (OM418_21385).
7. Precorrin 2 <=> Sirohydrochlorin. Precorrin 2 + NAD+ <=> Sirohydrochlorin + NADH + H+ (R03947, EC 1.3.1.76). Catalysed by uroporphyrin-III C-methyltransferase / precorrin-2 dehydrogenase / sirohydrochlorin ferrochelatase: cysG.
8. Sirohydrochlorin <=> Siroheme. Siroheme + 2 H+ <=> Fe2+ + Sirohydrochlorin (R02864, EC 4.99.1.4). Catalysed by uroporphyrin-III C-methyltransferase / precorrin-2 dehydrogenase / sirohydrochlorin ferrochelatase: cysG.

Ubiquinone biosynthesis, O2-independent, prokaryotes, chorismate (+ polyprenyl-PP) => ubiquinol (module M00989, complete in this genome)
1. Chorismate <=> 4-Hydroxybenzoate. Reaction R01302 (ubiC), as in step 1 of module M00117.
2. 4-Hydroxybenzoate + all-trans-Polyprenyl diphosphate <=> 4-Hydroxy-3-polyprenylbenzoate. Reaction R05000 (ubiA), as in step 2 of module M00117.
3. 4-Hydroxy-3-polyprenylbenzoate <=> 2-Polyprenylphenol. Reaction R04985 (ubiD, OM418_15475, OM418_17425), as in step 3 of module M00117.
4. 2-Polyprenylphenol <=> 2-Polyprenyl-6-hydroxyphenol. 2-Polyprenylphenol + Prephenate + Acceptor <=> 2-Polyprenyl-6-hydroxyphenol + Phenylpyruvate + CO2 + Reduced acceptor (R13439, EC 1.97.1.15). Catalysed by 2-(all-trans-polyprenyl)phenol 6-hydroxylase (prephenate) UbiU: OM418_19555; 2-(all-trans-polyprenyl)phenol 6-hydroxylase (prephenate) UbiV: OM418_19560.
5. 2-Polyprenyl-6-hydroxyphenol <=> 2-Polyprenyl-6-methoxyphenol. Reaction R08769 (ubiG), as in step 5 of module M00117.
6. 2-Polyprenyl-6-methoxyphenol <=> 2-Methoxy-6-all-trans-polyprenyl-1,4-benzoquinol. 2-Polyprenyl-6-methoxyphenol + Prephenate + Acceptor <=> 2-Methoxy-6-all-trans-polyprenyl-1,4-benzoquinol + Phenylpyruvate + CO2 + Reduced acceptor (R13440, EC 1.97.1.15). Catalysed by 2-(all-trans-polyprenyl)phenol 6-hydroxylase (prephenate) UbiU: OM418_19555; 2-(all-trans-polyprenyl)phenol 6-hydroxylase (prephenate) UbiV: OM418_19560.
7. 2-Methoxy-6-all-trans-polyprenyl-1,4-benzoquinol <=> 5-Methoxy-2-methyl-3-(all-trans-polyprenyl)benzene-1,4-diol. Reaction R09737 (ubiE), as in step 7 of module M00117.
8. 5-Methoxy-2-methyl-3-(all-trans-polyprenyl)benzene-1,4-diol <=> 3-Demethylubiquinol. 5-Methoxy-2-methyl-3-(all-trans-polyprenyl)benzene-1,4-diol + Prephenate + Acceptor <=> 3-Demethylubiquinol + Phenylpyruvate + CO2 + Reduced acceptor (R13441, EC 1.97.1.15). Catalysed by 2-(all-trans-polyprenyl)phenol 6-hydroxylase (prephenate) UbiU: OM418_19555; 2-(all-trans-polyprenyl)phenol 6-hydroxylase (prephenate) UbiV: OM418_19560.
9. 3-Demethylubiquinol <=> Ubiquinol. Reaction R12657 (ubiG), as in step 9 of module M00117.

PreQ1 biosynthesis, GTP => 7-Aminomethyl-7-deazaguanine (module M00988, complete in this genome)
1. GTP <=> Formamidopyrimidine nucleoside triphosphate. Reaction R00428 (folE), as in step 1 of module M00126.
2. Formamidopyrimidine nucleoside triphosphate <=> 2,5-Diaminopyrimidine nucleoside triphosphate. Reaction R05046 (folE), as in step 2 of module M00126.
3. 2,5-Diaminopyrimidine nucleoside triphosphate <=> 2,5-Diamino-6-(5'-triphosphoryl-3',4'-trihydroxy-2'-oxopentyl)-amino-4-oxopyrimidine. Reaction R05048 (folE), as in step 3 of module M00126.
4. 2,5-Diamino-6-(5'-triphosphoryl-3',4'-trihydroxy-2'-oxopentyl)-amino-4-oxopyrimidine <=> 7,8-Dihydroneopterin 3'-triphosphate. Reaction R04639 (folE), as in step 4 of module M00126.
5. 7,8-Dihydroneopterin 3'-triphosphate <=> 6-Carboxy-5,6,7,8-tetrahydropterin. 7,8-Dihydroneopterin 3'-triphosphate + H2O <=> 6-Carboxy-5,6,7,8-tetrahydropterin + Acetaldehyde + Triphosphate (R09959, EC 4.1.2.50). Catalysed by 6-pyruvoyltetrahydropterin/6-carboxytetrahydropterin synthase: queD (OM418_17535).
6. 6-Carboxy-5,6,7,8-tetrahydropterin <=> 7-Carboxy-7-carbaguanine. 6-Carboxy-5,6,7,8-tetrahydropterin <=> 7-Carboxy-7-carbaguanine + Ammonia (R10002, EC 4.3.99.3). Catalysed by 7-carboxy-7-deazaguanine synthase: queE (OM418_17540).
7. 7-Carboxy-7-carbaguanine <=> 7-Cyano-7-carbaguanine. 2 ATP + Ammonia + 7-Carboxy-7-carbaguanine <=> 2 AMP + 2 Diphosphate + 7-Cyano-7-carbaguanine (R09978, EC 6.3.4.20). Catalysed by 7-cyano-7-deazaguanine synthase: queC (OM418_04840).
8. 7-Cyano-7-carbaguanine <=> 7-Aminomethyl-7-carbaguanine. 7-Aminomethyl-7-carbaguanine + 2 NADP+ <=> 7-Cyano-7-carbaguanine + 2 NADPH + 2 H+ (R07605, EC 1.7.1.13). Catalysed by 7-cyano-7-deazaguanine reductase: queF (OM418_17635).

Shikimate pathway, phosphoenolpyruvate + erythrose-4P => chorismate (module M00022, complete in this genome)
1. Phosphoenolpyruvate + D-Erythrose 4-phosphate <=> 2-Dehydro-3-deoxy-D-arabino-heptonate 7-phosphate. Phosphoenolpyruvate + D-Erythrose 4-phosphate + H2O <=> 2-Dehydro-3-deoxy-D-arabino-heptonate 7-phosphate + Orthophosphate (R01826, EC 2.5.1.54). Catalysed by 3-deoxy-7-phosphoheptulonate synthase: aroG (OM418_06295), aroH (OM418_08965), aroF (OM418_16755).
2. 2-Dehydro-3-deoxy-D-arabino-heptonate 7-phosphate <=> 3-Dehydroquinate. 2-Dehydro-3-deoxy-D-arabino-heptonate 7-phosphate <=> 3-Dehydroquinate + Orthophosphate (R03083, EC 4.2.3.4). Catalysed by 3-dehydroquinate synthase: aroB (OM418_20635).
3. 3-Dehydroquinate <=> 3-Dehydroshikimate. 3-Dehydroquinate <=> 3-Dehydroshikimate + H2O (R03084, EC 4.2.1.10). Catalysed by 3-dehydroquinate dehydratase II: aroQ (OM418_20055).
4. 3-Dehydroshikimate <=> Shikimate. Shikimate + NADP+ <=> 3-Dehydroshikimate + NADPH + H+ (R02413, EC 1.1.1.25). Catalysed by shikimate dehydrogenase: aroE (OM418_20190).
5. Shikimate <=> Shikimate 3-phosphate. ATP + Shikimate <=> ADP + Shikimate 3-phosphate (R02412, EC 2.7.1.71). Catalysed by shikimate kinase: aroL (OM418_04545), aroK (OM418_20640).
6. Shikimate 3-phosphate <=> 5-O-(1-Carboxyvinyl)-3-phosphoshikimate. Phosphoenolpyruvate + Shikimate 3-phosphate <=> Orthophosphate + 5-O-(1-Carboxyvinyl)-3-phosphoshikimate (R03460, EC 2.5.1.19). Catalysed by 3-phosphoshikimate 1-carboxyvinyltransferase: aroA (OM418_07260).
7. 5-O-(1-Carboxyvinyl)-3-phosphoshikimate <=> Chorismate. 5-O-(1-Carboxyvinyl)-3-phosphoshikimate <=> Chorismate + Orthophosphate (R01714, EC 4.2.3.5). Catalysed by chorismate synthase: aroC (OM418_15565).

Pyridoxal phosphate biosynthesis, erythrose-4P => pyridoxal-P (module M00124, complete in this genome)
1. D-Erythrose 4-phosphate <=> 4-Phospho-D-erythronate. D-Erythrose 4-phosphate + NAD+ + H2O <=> 4-Phospho-D-erythronate + NADH + H+ (R01825, EC 1.2.1.72). Catalysed by D-erythrose 4-phosphate dehydrogenase: epd (OM418_18315).
2. 4-Phospho-D-erythronate <=> 2-Oxo-3-hydroxy-4-phosphobutanoate. 4-Phospho-D-erythronate + NAD+ <=> 2-Oxo-3-hydroxy-4-phosphobutanoate + NADH + H+ (R04210, EC 1.1.1.290). Catalysed by erythronate-4-phosphate dehydrogenase: pdxB (OM418_15520).
3. 2-Oxo-3-hydroxy-4-phosphobutanoate <=> O-Phospho-4-hydroxy-L-threonine. O-Phospho-4-hydroxy-L-threonine + 2-Oxoglutarate <=> 2-Oxo-3-hydroxy-4-phosphobutanoate + L-Glutamate (R05085, EC 2.6.1.52). Catalysed by phosphoserine aminotransferase: serC (OM418_07255).
4. O-Phospho-4-hydroxy-L-threonine <=> 2-Amino-3-oxo-4-phosphonooxybutyrate. O-Phospho-4-hydroxy-L-threonine + NAD+ <=> 2-Amino-3-oxo-4-phosphonooxybutyrate + NADH + H+ (R05681, EC 1.1.1.262). Catalysed by 4-hydroxythreonine-4-phosphate dehydrogenase: pdxA (OM418_03400).
5. 2-Amino-3-oxo-4-phosphonooxybutyrate <=> 3-Amino-2-oxopropyl phosphate. 2-Amino-3-oxo-4-phosphonooxybutyrate <=> 3-Amino-2-oxopropyl phosphate + CO2 (R07406, EC 1.1.1.262). Catalysed by 4-hydroxythreonine-4-phosphate dehydrogenase: pdxA.
6. 3-Amino-2-oxopropyl phosphate <=> Pyridoxine phosphate. 3-Amino-2-oxopropyl phosphate + 1-Deoxy-D-xylulose 5-phosphate <=> Pyridoxine phosphate + Orthophosphate + 2 H2O (R05838, EC 2.6.99.2). Catalysed by pyridoxine 5-phosphate synthase: pdxJ (OM418_16570).
7. Pyridoxine phosphate <=> Pyridoxal phosphate. Pyridoxine phosphate + Oxygen <=> Hydrogen peroxide + Pyridoxal phosphate (R00278, EC 1.4.3.5). Catalysed by pyridoxamine 5'-phosphate oxidase: pdxH (OM418_09400).

UDP-MurNAc biosynthesis, Fru-6P => UDP-MurNAc (module M00995, complete in this genome)
1. D-Fructose 6-phosphate <=> D-Glucosamine 6-phosphate. L-Glutamine + D-Fructose 6-phosphate <=> L-Glutamate + D-Glucosamine 6-phosphate (R00768, EC 2.6.1.16). Catalysed by glutamine---fructose-6-phosphate transaminase (isomerizing): glmS (OM418_22200).
2. D-Glucosamine 6-phosphate <=> alpha-D-Glucosamine 1-phosphate. alpha-D-Glucosamine 1-phosphate <=> D-Glucosamine 6-phosphate (R02060, EC 5.4.2.10). Catalysed by phosphoglucosamine mutase: glmM (OM418_19640).
3. alpha-D-Glucosamine 1-phosphate <=> N-Acetyl-alpha-D-glucosamine 1-phosphate. Acetyl-CoA + alpha-D-Glucosamine 1-phosphate <=> CoA + N-Acetyl-alpha-D-glucosamine 1-phosphate (R05332, EC 2.3.1.157). Catalysed by bifunctional UDP-N-acetylglucosamine pyrophosphorylase / glucosamine-1-phosphate N-acetyltransferase: glmU (OM418_22195).
4. N-Acetyl-alpha-D-glucosamine 1-phosphate <=> UDP-N-acetyl-alpha-D-glucosamine. UTP + N-Acetyl-alpha-D-glucosamine 1-phosphate <=> Diphosphate + UDP-N-acetyl-alpha-D-glucosamine (R00416, EC 2.7.7.23). Catalysed by bifunctional UDP-N-acetylglucosamine pyrophosphorylase / glucosamine-1-phosphate N-acetyltransferase: glmU.
